Pathway: Sphingolipid metabolism - Streptomyces sp. 4F
KEGG pathway strf00600
Organism: Streptomyces sp. 4F (Prokaryotes > Bacteria > Actinomycetota > Streptomyces)
The steps and any description are KEGG's general ones. This genome's genes are matched to them by orthology.
Class: Metabolism > Lipid metabolism

Reactions:
- N-Acylsphingosine => Sphingosine. N-Acylsphingosine + H2O <=> Fatty acid + Sphingosine (R01494, EC 3.5.1.23). Catalysed by neutral ceramidase: ASR50_27505.
- Dihydroceramide => Sphinganine. Dihydroceramide + H2O <=> Fatty acid + Sphinganine (R06518, EC 3.5.1.23). Catalysed by neutral ceramidase: ASR50_27505.
- Phytoceramide => Phytosphingosine. Phytoceramide + H2O <=> Fatty acid + Phytosphingosine (R06528, EC 3.5.1.23). Catalysed by neutral ceramidase: ASR50_27505.
- Digalactosylceramide => Galactosylceramide. Digalactosylceramide + H2O <=> Galactosylceramide + D-Galactose (R04019, EC 3.2.1.22). Catalysed by alpha-galactosidase: ASR50_33080.
- Lactosylceramide => Glucosylceramide. Lactosylceramide + H2O <=> Glucosylceramide + D-Galactose (R03355, EC 3.2.1.23). Catalysed by beta-galactosidase: ASR50_28965.
- Gangliotriaosylceramide-II3 sulfate => Lactosylceramide sulfate. Gangliotriaosylceramide-II3 sulfate + H2O <=> Lactosylceramide sulfate + N-Acetyl-D-galactosamine (R12963, EC 3.2.1.52). Catalysed by hexosaminidase: ASR50_14235, ASR50_22280.
- GM4 => Galactosylceramide. Galactosylceramide + N-Acetylneuraminate <=> GM4 + H2O (R04018, EC 3.2.1.18). Catalysed by sialidase-1: ASR50_28895.
- Globoside => alpha-D-Galactosyl-(1->4)-beta-D-galactosyl-(1->4)-beta-D-glucosyl-(1<->1)-ceramide. alpha-D-Galactosyl-(1->4)-beta-D-galactosyl-(1->4)-beta-D-glucosyl-(1<->1)-ceramide + N-Acetyl-D-galactosamine <=> Globoside + H2O (R04184, EC 3.2.1.52). Catalysed by hexosaminidase: ASR50_14235, ASR50_22280.
- alpha-D-Galactosyl-(1->4)-beta-D-galactosyl-(1->4)-beta-D-glucosyl-(1<->1)-ceramide => Lactosylceramide. alpha-D-Galactosyl-(1->4)-beta-D-galactosyl-(1->4)-beta-D-glucosyl-(1<->1)-ceramide + H2O <=> D-Galactose + Lactosylceramide (R03618, EC 3.2.1.22). Catalysed by alpha-galactosidase: ASR50_33080.
- N-Acetyl-D-galactosaminyl-(N-acetylneuraminyl)-D-galactosyl-D-glucosylceramide => GM3. N-Acetyl-D-galactosaminyl-(N-acetylneuraminyl)-D-galactosyl-D-glucosylceramide + H2O <=> GM3 + N-Acetyl-D-galactosamine (R04586, EC 3.2.1.52). Catalysed by hexosaminidase: ASR50_14235, ASR50_22280.
- GM3 => Lactosylceramide. Lactosylceramide + N-Acetylneuraminate <=> GM3 + H2O (R03491, EC 3.2.1.18). Catalysed by sialidase-1: ASR50_28895.
- GA2 => Lactosylceramide. GA2 + H2O <=> Lactosylceramide + N-Acetyl-D-galactosamine (R03492, EC 3.2.1.52). Catalysed by hexosaminidase: ASR50_14235, ASR50_22280.
